AnabaenaPCC7120 (extrevaro/CYANICA): Biomass and maintenance
Organism: an organism or community that the file does not name
10 reactions.

1. RB0001
   ATP + H2O => ADP + Pi  (vegetative cell cytoplasm)

2. RB0002
   0.2318 L-Glutamine + 0.3349 L-Glutamate + 0.6371 L-Methionine + 0.4239 L-Serine + 0.2054 L-Aspartate + 0.4486 Glycine + 0.4459 L-Alanine + 0.2764 L-Lysine + 0.4004 L-Asparagine + 0.5348 L-Arginine + 0.4956 L-Tryptophan + 0.6753 L-Phenylalanine + 0.415 L-Tyrosine + 0.1863 L-Threonine + 0.0852 L-Cysteine + 0.39 L-Leucine + 0.2453 L-Histidine + 0.4378 L-Valine + 0.6802 L-Proline + 0.822 L-Isoleucine => 8.3719 H2O + Biomass protein fraction  (vegetative cell cytoplasm)

3. RB0010
   53.35 ATP + 53.35 H2O + 0.0341 Glycogen + 0.51 Biomass protein fraction + 0.031 Biomass DNA fraction + 0.17 Biomass RNA fraction + 0.0715 Biomass cell wall fraction + 0.12 Biomass lipid fraction + 0.029 Biomass soluble pool fraction + 0.01 Biomass inorganic ion fraction + 0.0244 Biomass pigment fraction => 53.35 ADP + 53.35 Pi  (vegetative cell cytoplasm)

4. RB0003
   0.9682 dATP + 0.7149 dGTP + 0.9393 dTTP + 0.6232 dCTP => 3.2456 PPi + Biomass DNA fraction  (vegetative cell cytoplasm)

5. RB0004
   0.8377 ATP + 0.6 UTP + 1.0076 GTP + 0.6415 CTP => 3.0868 PPi + Biomass RNA fraction  (vegetative cell cytoplasm)

6. RB0005
   0.5182 Lipid A disaccharide + 0.5182 Peptidoglycan => Biomass cell wall fraction  (vegetative cell cytoplasm)

7. RB0006
   0.1 Phosphatidylglycerol_PG + 0.265 Digalactosyl-diacylglycerol_DGDG + 0.255 Sulfoquinovosyldiacylglycerol_SQDG + 0.38 3-beta-D-Galactosyl-1,2-diacylglycerol_MGDG => Biomass lipid fraction  (vegetative cell cytoplasm)

8. RB0007
   0.012 NADPH + 0.004 NADP+ + 0.01 Acetyl-CoA + 0.006 CoA + 0.008 Thiamin diphosphate + 0.008 Riboflavin + 0.002 NADH + 0.062 NAD+ + 0.008 Glutathione + 0.008 FAD + 0.008 S-Adenosyl-L-methionine + 0.008 Pyridoxal phosphate + 0.008 Heme + 0.003 Succinyl-CoA + 0.001 Malonyl-CoA + 0.008 Tetrahydrofolate + 0.008 10-Formyltetrahydrofolate + 0.008 5-Methyltetrahydrofolate + 0.008 Chorismate + 1.147 Putrescine + 0.008 5,10-Methenyltetrahydrofolate + 0.002 di-trans,poly-cis-Undecaprenyl diphosphate + 0.008 Cobamide coenzyme + 0.008 Heme O + 0.008 Heme A + 0.233 Spermidine => Biomass soluble pool fraction  (vegetative cell cytoplasm)

9. RB0008
   0.379 Pi + 0.379 Sulfate + 0.682 Fe2+ + 0.682 Fe3+ + 0.757 Mg2+ + 0.303 Co2+ + 1.136 NH4+ + 0.379 Na+ + 0.303 Mn2+ + 17.04 K+ + 0.303 Zn2+ + 0.454 Ca2+ + 0.303 Cu2+ + 0.303 Molybdate => Biomass inorganic ion fraction  (vegetative cell cytoplasm)

10. RB0009
   0.1389 beta-Carotene + 0.8686 Chlorophyll a + 0.0237 (3R,2'S)-Myxol 2'-alpha-L-fucoside + 0.0406 (3S,2'S)-4-Ketomyxol 2'-alpha-L-fucoside + 0.1253 Echinenone + 0.0135 Canthaxanthin => Biomass pigment fraction  (vegetative cell cytoplasm)